Carotenoid biosynthesis in Microlunatus phosphovorus (strain ATCC 700054 / DSM 10555 / JCM 9379 / NBRC 101784 / NCIMB 13414 / VKM Ac-1990 / NM-1)
Subsystem of Path2Models BMID000000141868, a genome-scale metabolic model of Microlunatus phosphovorus (strain ATCC 700054 / DSM 10555 / JCM 9379 / NBRC 101784 / NCIMB 13414 / VKM Ac-1990 / NM-1). It holds 6 reactions and 3 genes.
The model assigns no subsystems; reactions are grouped by the KEGG pathway of their KEGG reaction, so a group may be only a fragment of its pathway. Arrows are two-way because the pipeline did not curate directions.

- Isorenieratene ⇌ beta-Isorenieratene in the intracellular. R07858, encoded by MLP_17830.
- all-trans-beta-carotene ⇌ beta-Isorenieratene in the intracellular. R07857, encoded by MLP_17830.
- gamma-carotene ⇌ Chlorobactene in the intracellular. R07541, encoded by MLP_17830.
- 2 Geranylgeranyl diphosphate ⇌ diphosphate(3-) + (1R,2R,3R)-prephytoene diphosphate in the intracellular. Geranylgeranyl-diphosphate:geranylgeranyl-diphosphate geranylgeranyltransferase (EC 2.5.1.32, 2.5.1.99), encoded by MLP_17770 or MetaCyc_GHBY_1792_MONOMER.
- diphosphate(3-) + 15-cis-phytoene ⇌ (1R,2R,3R)-prephytoene diphosphate in the intracellular. prephytoene diphosphate:geranylgeranyl-diphosphate geranylgeranyltransferase (EC 2.5.1.32), encoded by MLP_17770 or MetaCyc_GHBY_1792_MONOMER.
- diphosphate(3-) + all-trans-phytoene ⇌ (1R,2R,3R)-prephytoene diphosphate in the intracellular. prephytoene diphosphate:geranylgeranyl-diphosphate geranylgeranyltransferase (EC 2.5.1.32, 2.5.1.99), encoded by MLP_17770.

Genes: MLP_17830, MLP_17770, MetaCyc_GHBY_1792_MONOMER